Generated by homology with MetaCyc database (JunGeng/Microbiota-D3): pyrimidine deoxyribonucleotide phosphorylation
Organism: Lancefieldella rimae ATCC 49626
4 reactions and 3 genes.

- ATP + dTMP → ADP + dTDP in the system. thymidylate kinase;dTMP kinase (EC 2.7.4.12, 2.7.4.13, 2.7.4.9), encoded by WP_040324670.1.
- ATP + dTDP → ADP + dTTP in the system. dTDP kinase (EC 2.7.4.6), encoded by ATORI0001_RS04995 [WP_003150068.1].
- ATP + dCMP → ADP + dCDP in the system. dCMP kinase (EC 2.7.4.25, 2.7.4.14, 2.7.4.13), encoded by cmk [WP_003148784.1].
- ATP + dCDP → ADP + dCTP in the system. dCDP kinase (EC 2.7.4.6), encoded by ATORI0001_RS04995 [WP_003150068.1].